De Novo Triacylglycerol Biosynthesis TG(a-21:0/a-21:0/13:0) (SMP0103240, PW104280)

Organism: Mus musculus
Category: Metabolite Pathway / Metabolic
Propagated by homology from SMP0038330

Summary:
A triglyceride (TG, triacylglycerol, TAG, or triacylglyceride) is an ester derived from glycerol and three fatty acids. Triglycerides are the main constituents of body fat in humans and other animals, as well as vegetable fat. They are also present in the blood to enable the bidirectional transference of adipose fat and blood glucose from the liver, and are a major component of human skin oils (Wikipedia). De novo biosynthesis of triglycerides is also known as the phosphatidic acid pathway, and it is mainly associated with the liver and adipose tissue. All membrane-localized enzymes are coloured dark green in the image. First, dihydroxyacetone phosphate (or glycerone phosphate) from glycolysis is used by the cytosolic enzyme glycerol-3-phosphate dehydrogenase [NAD(+)] to synthesize sn-glycerol 3-phosphate. Second, the mitochondrial outer membrane enzyme glycerol-3-phosphate acyltransferase esterifies an acyl-group to the sn-1 position of sn-glycerol 3-phosphate to form 1-acyl-sn-glycerol 3-phosphate (lysophosphatidic acid or LPA). The next three steps are localized to the endoplasmic reticulum membrane. The enzyme 1-acyl-sn-glycerol-3-phosphate acyltransferase converts LPA into phosphatidic acid (1,2-diacyl-sn-glycerol 3-phosphate) by esterifying an acyl-group to the sn-2 position of the glycerol backbone. Next, magnesium-dependent phosphatidate phosphatase catalyzes the conversion of phosphatidic acid into diacylglycerol. Last, the enzyme diacylglycerol O-acyltransferase synthesizes triacylglycerol from diacylglycerol and a fatty acyl-CoA.

Proteins:
Diacylglycerol O-acyltransferase 1 (Dgat1, Q9Z2A7); Glycerol-3-phosphate acyltransferase 1, mitochondrial (Gpam, Q61586); Phosphatidate phosphatase LPIN1 (Lpin1, Q91ZP3); 1-acyl-sn-glycerol-3-phosphate acyltransferase beta (Agpat2, Q8K3K7); Glycerol-3-phosphate dehydrogenase [NAD(+)], cytoplasmic (Gpd1, P13707)

Metabolites:
Anteisoheneicosanoyl-CoA; Coenzyme A; DG(a-21:0/a-21:0/0:0); Dihydroxyacetone phosphate; Glycerol 3-phosphate; Hydrogen Ion; LPA(a-21:0/0:0); NAD; NADH; PA(a-21:0/a-21:0); Phosphate; TG(a-21:0/a-21:0/13:0); Tridecanoyl-CoA; Water

Steps:
1. NADH + Dihydroxyacetone phosphate + Hydrogen Ion => NAD + Glycerol 3-phosphate; catalysed by Glycerol-3-phosphate dehydrogenase [NAD(+)], cytoplasmic (Gpd1)
2. Anteisoheneicosanoyl-CoA + Glycerol 3-phosphate => Coenzyme A + LPA(a-21:0/0:0); catalysed by Glycerol-3-phosphate acyltransferase 1, mitochondrial (Gpam)
3. Transport: LPA(a-21:0/0:0) [Mitochondrial Outer Membrane] => LPA(a-21:0/0:0) [Endoplasmic Reticulum Membrane]
4. Anteisoheneicosanoyl-CoA + LPA(a-21:0/0:0) => Coenzyme A + PA(a-21:0/a-21:0); catalysed by 1-acyl-sn-glycerol-3-phosphate acyltransferase beta (Agpat2)
5. Water + PA(a-21:0/a-21:0) => DG(a-21:0/a-21:0/0:0) + Phosphate; catalysed by Phosphatidate phosphatase LPIN1 (Lpin1)
6. DG(a-21:0/a-21:0/0:0) + Tridecanoyl-CoA => Coenzyme A + TG(a-21:0/a-21:0/13:0); catalysed by Diacylglycerol O-acyltransferase 1 (Dgat1)

Linked pathways:
Glycolysis via Dihydroxyacetone phosphate

References:
PMID 8944226, PMID 3027100, PMID 3755721, PMID 3015943, PMID 11792863, PMID 11138012, PMID 16141072